RECON1 (escher/escher.github.io): Fatty Acid Metabolism
Organism: Homo sapiens
32 reactions and 14 genes.
The model file names no subsystems; reactions are grouped by the subsystem or pathway that their identifiers have in BiGG, VMH, KEGG or MetaCyc, so a group may be only a fragment of its pathway.

1. acetyl-CoA C-acetyltransferase (octanoyl-CoA), peroxisomal (ACACT4p), EC 2.3.1.16, 2.3.1.9
   3-Oxodecanoyl-CoA + CoA => Acetyl-CoA + Octanoyl-CoA (n-C8:0CoA)  (peroxisome)
   Genes: ACAA1

2. carnitine O-acetyltransferase, reverse direction, peroxisomal (CSNATp), EC 2.3.1.7
   L-Carnitine + Acetyl-CoA <=> O-Acetylcarnitine + CoA  (peroxisome)
   Genes: CRAT

3. acetyl-CoA C-acyltransferase (decanoyl-CoA), peroxisomal (ACACT5p), EC 2.3.1.9
   3-Oxododecanoyl-CoA + CoA => Acetyl-CoA + Decanoyl-CoA (n-C10:0CoA)  (peroxisome)
   Genes: ACAA1

4. acetyl-CoA C-acetyltransferase (dodecanoyl), peroxisomal (ACACT6p), EC 2.3.1.16, 2.3.1.9
   3-Oxotetradecanoyl-CoA + CoA => Dodecanoyl-CoA (n-C12:0CoA) + Acetyl-CoA  (peroxisome)
   Genes: ACAA1

5. acetyl-CoA acyltransferase (tetradecanoyl-CoA), peroxisomal (ACACT7p), EC 2.3.1.155, 2.3.1.16, 2.3.1.9
   3-Oxohexadecanoyl-CoA + CoA => Acetyl-CoA + Tetradecanoyl-CoA (n-C14:0CoA)  (peroxisome)
   Genes: ACAA1

6. acetyl-CoA acyltransferase (hexadecanoyl-CoA), peroxisomal (ACACT8p)
   3-Oxooctadecanoyl-CoA + CoA => Acetyl-CoA + Palmitoyl-CoA (n-C16:0CoA)  (peroxisome)
   Genes: ACAA1

7. acyl-CoA oxidase (hexadecanoyl-CoA), peroxisomal (ACOAO7p)
   O2 + Palmitoyl-CoA (n-C16:0CoA) => trans-Hexadec-2-enoyl-CoA + Hydrogen peroxide  (peroxisome)
   Genes: ACOX1 or ACOX1

8. peroxisomal acyl-CoA thioesterase (PTE2x), EC 3.1.2.2, 3.1.2.22
   H2O + Palmitoyl-CoA (n-C16:0CoA) => Hexadecanoate (n-C16:0) + H+ + CoA  (peroxisome)
   Genes: ACOT8 or ACOT8 or ACOT8 or ACOT2

9. acetyl-CoA acyltransferase (tetracosanoyl-CoA), peroxisomal (ACACT9p)
   3-Oxohexacosyl-CoA + CoA => Acetyl-CoA + tetracosanoyl-CoA (n-C24:0CoA)  (peroxisome)
   Genes: ACAA1

10. aldehyde dehydrogenase (pristanal, NAD) (ALDD21)
   H2O + NAD+ + Pristanal c => NADH + 2 h(c) + pristanic acid  (cytosol)
   Genes: ALDH3A2

11. fatty-acyl-ACP hydrolase (FA180ACPH), EC 3.1.2.14
   Octadecanoyl-ACP (n-C18:0ACP) + H2O <=> acyl carrier protein + h(c) + octadecanoate (n-C18:0)  (cytosol)
   Genes: OLAH

12. fatty-acyl-ACP hydrolase (FA181ACPH), EC 3.1.2.14
   H2O + cis-octadec-11-enoyl-[acyl-carrier protein] (n-C18:1) <=> octadecenoate (n-C18:1) + acyl carrier protein + h(c)  (cytosol)
   Genes: OLAH

13. fatty-acyl-ACP hydrolase (FA1821ACPH)
   linoleic acid ACP (all cis) + H2O <=> acyl carrier protein + h(c) + linoleic acid (all cis C18:2) n-6  (cytosol)

14. fatty-acyl-ACP hydrolase (FA1822ACPH)
   H2O + linoelaidic acid ACP (all trans) <=> linoelaidic acid (all trans C18:2) + h(c) + acyl carrier protein  (cytosol)

15. fatty-acyl-ACP hydrolase (FA182ACPH)
   Octadecynoyl-ACP (n-C18:2ACP) + H2O <=> acyl carrier protein + h(c) + octadecadienoate (n-C18:2)  (cytosol)
   Genes: OLAH

16. Malonyl-CoA Decarboxylase cytoplasmic (MCD), EC 4.1.1.9
   Malonyl-CoA + h(c) => CO2 + Acetyl-CoA  (cytosol)
   Genes: MLYCD

17. C110 transport into the mitochondria (C110CPT2m)
   CoA + 4,8 dimethylnonanoyl carnitine => 4,8 dimethylnonanoyl-CoA + L-Carnitine  (mitochondrion)

18. carnitine O-aceyltransferase, mitochondrial (CSNATm), EC 2.3.1.7
   CoA + O-Acetylcarnitine <=> Acetyl-CoA + L-Carnitine  (mitochondrion)
   Genes: CRAT

19. carnitine dimethyl nonanoyl transferase, revsible, peroxisomal (CSNAT2x)
   L-Carnitine + 4,8 dimethylnonanoyl-CoA <=> 4,8 dimethylnonanoyl carnitine + CoA  (peroxisome)
   Genes: CROT or CRAT

20. carnitine O-acetyltransferase, endolasmic reticulum (CSNATer), EC 2.3.1.7
   Acetyl-CoA + L-Carnitine <=> O-Acetylcarnitine + CoA  (endoplasmic reticulum)
   Genes: CRAT

21. dodecenoyl-Coenzyme A delta isomerase (DCIm)
   trans-Dodec-2-enoyl-CoA <=> 3-dodecenoyl CoA  (mitochondrion)
   Genes: ECI1

22. formyl coa hydrolase (FCOAH), EC 3.1.2.10
   H2O + Formyl-CoA => CoA + Formate + 5 h(c)  (cytosol)

23. 2-hydroxyphytanoyl-CoA lyase (HPCLx), EC 4.1.2
   4 H+ + 2-Hydroxyphytanoyl-CoA => Formyl-CoA + Pristanal c  (peroxisome)
   Genes: HYAL6P

24. Lecithin-cholesterol acyltransferase (LCAT1e)
   Cholesterol + Phosphatidylcholine (homo sapiens) => lysophosphatidylcholine (homo sapiens) + cholesterol ester (from FULLR2)  (extracellular space)
   Genes: LCAT

25. lipase, extracellular (LPS2e)
   diacylglycerol (homo sapiens) + H2O => R total + H+ + monoacylglycerol 2 (homo sapiens)  (extracellular space)
   Genes: LIPC

26. lipase, extracellular (LPS3e)
   H2O + monoacylglycerol 2 (homo sapiens) => Glycerol + H+ + R total 2 position  (extracellular space)
   Genes: LIPC

27. Malonyl-CoA Decarboxylase, mitochondrial (MCDm), EC 4.1.1.9
   H+ + Malonyl-CoA => Acetyl-CoA + CO2  (mitochondrion)
   Genes: MLYCD

28. Malonyl-CoA Decarboxylase peroxisomal (MCDp), EC 4.1.1.9
   Malonyl-CoA + H+ => CO2 + Acetyl-CoA  (peroxisome)
   Genes: MLYCD

29. Malonyl-CoA-ACP transacylase, mitochondrial (MCOATAm), EC 2.3.1.-, 2.3.1.0, 2.3.1.39
   acyl carrier protein + Malonyl-CoA <=> CoA + Malonyl-[acyl-carrier protein]  (mitochondrion)
   Genes: MCAT or MCAT

30. peroxisomal acyl-CoA thioesterase (PTE3x)
   H2O + pristanoyl coa => pristanic acid + H+ + CoA  (peroxisome)
   Genes: ACOT2

31. peroxisomal acyl-CoA thioesterase (PTE4x)
   H2O + phytanyl coa => phytanic acid + H+ + CoA  (peroxisome)
   Genes: ACOT2

32. peroxisomal acyl-CoA thioesterase (PTE5x), EC 3.1.2.-
   H2O + adrenyl coenzyme A => adrenic acid + H+ + CoA  (peroxisome)
   Genes: ACOT2

Genes: ACAA1, ACOX1, ALDH3A2, CROT, CRAT, ECI1, OLAH, HYAL6P, LCAT, LIPC, MLYCD, MCAT, ACOT8, ACOT2